# Nucleotide metabolism - Lactobacillus acidophilus La-14
KEGG pathway lad01232
Organism: Lactobacillus acidophilus La-14 (Prokaryotes > Bacteria > Bacilli > Lactobacillus)
The steps and any description are KEGG's general ones. This genome's genes are matched to them by orthology.
Class: Pathway map

## Guanine ribonucleotide biosynthesis, IMP => GDP,GTP (module M00050, partly present)
(1) IMP => Xanthosine 5'-phosphate. IMP + NAD+ + H2O <=> Xanthosine 5'-phosphate + NADH + H+ (R01130, EC 1.1.1.205). Catalysed by IMP dehydrogenase: LA14_0194.
(2) Xanthosine 5'-phosphate => GMP. ATP + Xanthosine 5'-phosphate + Ammonia <=> AMP + Diphosphate + GMP (R01230, EC 6.3.5.2). Catalysed by GMP synthase (glutamine-hydrolysing): LA14_0239. Alternatively: ATP + Xanthosine 5'-phosphate + L-Glutamine + H2O <=> AMP + Diphosphate + GMP + L-Glutamate (R01231, EC 6.3.5.2). Catalysed by GMP synthase (glutamine-hydrolysing): LA14_0239.
(3) GMP <=> GDP. ATP + GMP <=> ADP + GDP (R00332, EC 2.7.4.8). Catalysed by guanylate kinase: LA14_1324, LA14_1747.
(4) GDP <=> GTP. Reaction R00330. No gene is listed for this step.

## Pyrimidine deoxyribonucleotide biosynthesis, UDP => dTTP (module M00938, partly present)
(1) UDP <=> dUDP. dUDP + Thioredoxin disulfide + H2O <=> Thioredoxin + UDP (R02018, EC 1.17.4.1). Catalysed by ribonucleoside-diphosphate reductase beta chain: LA14_1752.
(2) dUDP <=> dUTP. Reaction R02331. No gene is listed for this step.
(3) dUTP => dUMP. dUTP + H2O <=> dUMP + Diphosphate (R02100, EC 3.6.1.23). Catalysed by dUTP diphosphatase: LA14_0342.
(4) dUMP => dTMP. dUMP + 5,10-Methylenetetrahydrofolate <=> Dihydrofolate + dTMP (R02101, EC 2.1.1.45). Catalysed by thymidylate synthase: LA14_0922.
(5) dTMP => dTDP. ATP + dTMP <=> ADP + dTDP (R02094, EC 2.7.4.9). Catalysed by dTMP kinase: LA14_0377.
(6) dTDP <=> dTTP. Reaction R02093. No gene is listed for this step.

## Adenine ribonucleotide biosynthesis, IMP => ADP,ATP (module M00049, partly present)
(1) IMP => N6-(1,2-Dicarboxyethyl)-AMP. GTP + IMP + L-Aspartate <=> GDP + Orthophosphate + N6-(1,2-Dicarboxyethyl)-AMP (R01135, EC 6.3.4.4). Catalysed by adenylosuccinate synthase: LA14_1883.
(2) N6-(1,2-Dicarboxyethyl)-AMP => AMP. N6-(1,2-Dicarboxyethyl)-AMP <=> Fumarate + AMP (R01083, EC 4.3.2.2). Catalysed by adenylosuccinate lyase: LA14_1882.
(3) AMP <=> ADP. ATP + AMP <=> 2 ADP (R00127, EC 2.7.4.3). Catalysed by adenylate kinase: LA14_0308.
(4) ADP <=> ATP. Reaction R00331. No gene is listed for this step.

## Pyrimidine ribonucleotide biosynthesis, UMP => UDP/UTP,CDP/CTP (module M00052, partly present)
(1) UMP <=> UDP. ATP + UMP <=> ADP + UDP (R00158, EC 2.7.4.22). Catalysed by uridylate kinase: LA14_1271.
(2) UDP <=> UTP. Reaction R00156. No gene is listed for this step.
(3) UTP => CTP. ATP + UTP + Ammonia <=> ADP + Orthophosphate + CTP (R00571, EC 6.3.4.2). Catalysed by CTP synthase: LA14_0229. Alternatively: ATP + UTP + L-Glutamine + H2O <=> ADP + Orthophosphate + CTP + L-Glutamate (R00573, EC 6.3.4.2). Catalysed by CTP synthase: LA14_0229.
(4) CTP <=> CDP. Reaction R00570. No gene is listed for this step.

## Further reactions
ADP => dADP. dADP + Thioredoxin disulfide + H2O <=> Thioredoxin + ADP (R02017, EC 1.17.4.1). Catalysed by ribonucleoside-diphosphate reductase beta chain: LA14_1752.
GDP => dGDP. dGDP + Thioredoxin disulfide + H2O <=> GDP + Thioredoxin (R02019, EC 1.17.4.1). Catalysed by ribonucleoside-diphosphate reductase beta chain: LA14_1752.
CDP => dCDP. dCDP + Thioredoxin disulfide + H2O <=> Thioredoxin + CDP (R02024, EC 1.17.4.1). Catalysed by ribonucleoside-diphosphate reductase beta chain: LA14_1752.
Adenosine => Inosine. Adenosine + H2O <=> Inosine + Ammonia (R01560, EC 3.5.4.4). Catalysed by adenosine deaminase: LA14_1529.
Adenine <=> AMP. AMP + Diphosphate <=> Adenine + 5-Phospho-alpha-D-ribose 1-diphosphate (R00190, EC 2.4.2.7). Catalysed by adenine phosphoribosyltransferase: LA14_1247.
Hypoxanthine => IMP. IMP + Diphosphate <=> Hypoxanthine + 5-Phospho-alpha-D-ribose 1-diphosphate (R01132, EC 2.4.2.8). Catalysed by hypoxanthine phosphoribosyltransferase: LA14_0642.
GMP => IMP. IMP + Ammonia + NADP+ <=> GMP + NADPH + H+ (R01134, EC 1.7.1.7). Catalysed by GMP reductase: LA14_1884.
Deoxyguanosine => dGMP. ATP + Deoxyguanosine <=> ADP + dGMP (R01967, EC 2.7.1.113). Catalysed by deoxyguanosine kinase: LA14_1940.
Guanine => GMP. GMP + Diphosphate <=> Guanine + 5-Phospho-alpha-D-ribose 1-diphosphate (R01229, EC 2.4.2.22, 2.4.2.8). Catalysed by hypoxanthine phosphoribosyltransferase: LA14_0642; xanthine phosphoribosyltransferase: LA14_0236.
dGMP <=> dGDP. ATP + dGMP <=> ADP + dGDP (R02090, EC 2.7.4.8). Catalysed by guanylate kinase: LA14_1324, LA14_1747.
Uracil => UMP. UMP + Diphosphate <=> Uracil + 5-Phospho-alpha-D-ribose 1-diphosphate (R00966, EC 2.4.2.9). Catalysed by uracil phosphoribosyltransferase: LA14_0794; pyrimidine operon attenuation protein / uracil phosphoribosyltransferase: LA14_0594, LA14_1381.
Uridine => UMP. ATP + Uridine <=> ADP + UMP (R00964, EC 2.7.1.48). Catalysed by uridine kinase: LA14_0607.
Uridine => UMP. GTP + Uridine <=> GDP + UMP (R00968, EC 2.7.1.48). Catalysed by uridine kinase: LA14_0607.
Cytidine => CMP. ATP + Cytidine <=> ADP + CMP (R00513, EC 2.7.1.48). Catalysed by uridine kinase: LA14_0607.
CMP <=> CDP. ATP + CMP <=> ADP + CDP (R00512, EC 2.7.4.25). Catalysed by CMP/dCMP kinase: LA14_0983.
Cytidine => CMP. GTP + Cytidine <=> GDP + CMP (R00517, EC 2.7.1.48). Catalysed by uridine kinase: LA14_0607.
dCMP => dUMP. dCMP + H2O <=> dUMP + Ammonia (R01663, EC 3.5.4.12). Catalysed by dCMP deaminase: dCMP deaminase (LA14_0206).
dUMP => dUDP. ATP + dUMP <=> ADP + dUDP (R02098, EC 2.7.4.9). Catalysed by dTMP kinase: LA14_0377.
Deoxyuridine => dUMP. ATP + Deoxyuridine <=> ADP + dUMP (R02099, EC 2.7.1.21). Catalysed by thymidine kinase: LA14_0790.
dCMP <=> dCDP. ATP + dCMP <=> ADP + dCDP (R01665, EC 2.7.4.25). Catalysed by CMP/dCMP kinase: LA14_0983.
Thymidine => dTMP. ATP + Thymidine <=> ADP + dTMP (R01567, EC 2.7.1.21). Catalysed by thymidine kinase: LA14_0790.
Xanthine => Xanthosine 5'-phosphate. Xanthosine 5'-phosphate + Diphosphate <=> Xanthine + 5-Phospho-alpha-D-ribose 1-diphosphate (R02142, EC 2.4.2.22, 2.4.2.8). Catalysed by hypoxanthine phosphoribosyltransferase: LA14_0642; xanthine phosphoribosyltransferase: LA14_0236.
ATP => dATP. dATP + Thioredoxin disulfide + H2O <=> ATP + Thioredoxin (R02014, EC 1.17.4.2). Catalysed by ribonucleoside-triphosphate reductase (thioredoxin): LA14_0040.
ATP => dATP. ATP + Formate <=> dATP + CO2 + H2O (R11634, EC 1.1.98.6). Catalysed by ribonucleoside-triphosphate reductase (formate): LA14_0160.
GTP => dGTP. dGTP + Thioredoxin disulfide + H2O <=> GTP + Thioredoxin (R02020, EC 1.17.4.2). Catalysed by ribonucleoside-triphosphate reductase (thioredoxin): LA14_0040.
GTP => dGTP. GTP + Formate <=> dGTP + CO2 + H2O (R11633, EC 1.1.98.6). Catalysed by ribonucleoside-triphosphate reductase (formate): LA14_0160.
UTP => dUTP. dUTP + Thioredoxin disulfide + H2O <=> UTP + Thioredoxin (R02023, EC 1.17.4.2). Catalysed by ribonucleoside-triphosphate reductase (thioredoxin): LA14_0040.
UTP => dUTP. UTP + Formate <=> dUTP + CO2 + H2O (R11635, EC 1.1.98.6). Catalysed by ribonucleoside-triphosphate reductase (formate): LA14_0160.
CTP => dCTP. dCTP + Thioredoxin disulfide + H2O <=> CTP + Thioredoxin (R02022, EC 1.17.4.2). Catalysed by ribonucleoside-triphosphate reductase (thioredoxin): LA14_0040.
CTP => dCTP. CTP + Formate <=> dCTP + CO2 + H2O (R11636, EC 1.1.98.6). Catalysed by ribonucleoside-triphosphate reductase (formate): LA14_0160.
XTP => Xanthosine 5'-phosphate. XTP + H2O <=> Xanthosine 5'-phosphate + Diphosphate (R02720, EC 3.6.1.66). Catalysed by XTP/dITP diphosphohydrolase: LA14_0421.
dITP => 2'-Deoxyinosine 5'-phosphate. dITP + H2O <=> 2'-Deoxyinosine 5'-phosphate + Diphosphate (R03531, EC 3.6.1.66). Catalysed by XTP/dITP diphosphohydrolase: LA14_0421.
dAMP <=> dADP. ATP + dAMP <=> ADP + dADP (R01547, EC 2.7.4.3). Catalysed by adenylate kinase: LA14_0308.
Deoxyadenosine => dAMP. ATP + Deoxyadenosine <=> ADP + dAMP (R02089, EC 2.7.1.76). Catalysed by deoxyadenosine kinase: LA14_1939.
Deoxyadenosine => Deoxyinosine. Deoxyadenosine + H2O <=> Deoxyinosine + Ammonia (R02556, EC 3.5.4.4). Catalysed by adenosine deaminase: LA14_1529.
